Lactobacillus sp. UBA5815 (Tjmoutinho/Lactobacillus): Lysine biosynthesis
Organism: Lactobacillus sp. UBA5815
3 reactions.
The model file names no subsystems; reactions are grouped by the subsystem or pathway that their identifiers have in BiGG, VMH, KEGG or MetaCyc, so a group may be only a fragment of its pathway.

1. rxn03012, EC 3.5.99.-
   L-2-Amino-6-oxopimelate => H2O + H+ + tetrahydrodipicolinate  (cytosol)

2. UDP-N-acetylmuramoyl-L-alanyl-D-glutamate:(L)-meso-2,6-diaminoheptanedioate gamma-ligase (ADP-forming), EC 6.3.2.13
   ATP + meso-2,6-Diaminopimelate + UDP-N-acetylmuramoyl-L-alanyl-D-glutamate => ADP + Phosphate + H+ + UDP-N-acetylmuramoyl-L-alanyl-D-gamma-glutamyl-meso-2-6-diaminopimelate  (cytosol)

3. UDP-N-acetylmuramoyl-L-alanyl-D-glutamyl-meso-2,6-diaminoheptanedioate:D-alanyl-D-alanine ligase(ADP-forming), EC 6.3.2.10, 6.3.2.15
   ATP + Ala-Ala + UDP-N-acetylmuramoyl-L-alanyl-D-gamma-glutamyl-meso-2-6-diaminopimelate => ADP + Phosphate + H+ + UDP-N-acetylmuramoyl-L-alanyl-D-glutamyl-6-carboxy-L-lysyl-D-alanyl- D-alanine  (cytosol)